Starch and Sucrose Metabolism in Homo sapiens
Subsystem of RECON1 (zakandrewking/Theseus), a genome-scale metabolic model of Homo sapiens. It holds 21 reactions and 27 genes.

reaction | equation | compartment | EC | gene rule | PMID
alpha-amylase, extracellular (strch1 -> strch2) | 8 H2O + starch, structure 1 (1,6-{7[1,4-Glc], 4[1,4-Glc]}) => 8 D-Glucose + starch, structure 2 (1,6-{2[1,4-Glc], [1,4-Glc]}) | extracellular space | - | AMY1A or AMY1A or AMY1B or AMY1C or AMY2A or AMY2B or (SLC7A9 and SLC3A1) or SLC3A2 | -
oligo-1,6-glucosidase (strch2 ->strch3), extracellular | H2O + starch, structure 2 (1,6-{2[1,4-Glc], [1,4-Glc]}) => D-Glucose + Maltose | extracellular space | - | SI | -
alpha-glucosidase, extracellular | H2O + Maltose => 2 D-Glucose | extracellular space | 3.2.1.20 | MGAM | -
alpha-amylase, extracellular (glygn2 -> glygn4) | glycogen, structure 2 (glycogenin-1,6-{7[1,4-Glc], 4[1,4-Glc]}) + 8 H2O => 8 D-Glucose + glycogen, structure 4 (glycogenin-1,6-{2[1,4-Glc], [1,4-Glc]}) | extracellular space | - | AMY1A or AMY1A or AMY1B or AMY1C or AMY2A or AMY2B or (SLC7A9 and SLC3A1) or SLC3A2 | -
oligo-1,6-glucosidase (glygn4 -> glygn5), extracellular | glycogen, structure 4 (glycogenin-1,6-{2[1,4-Glc], [1,4-Glc]}) + H2O => D-Glucose + glycogen, structure 5 (glycogenin-2[1,4-Glc]) | extracellular space | - | SI | -
glucoamylase, extracellular (glygn5 -> malt) | glycogen, structure 5 (glycogenin-2[1,4-Glc]) + H2O => Tyr-194 of apo-glycogenin protein (primer for glycogen synthesis) + Maltose | extracellular space | - | MGAM | -
Maltodextrin glucosidase (maltotriose) | H2O + Maltotriose => D-Glucose + Maltose | cytosol | 3.2.1.20 | GANC | -
alpha-glucosidase | H2O + Maltose => 2 D-Glucose | cytosol | 3.2.1.20 | GANC | -
Maltodextrin glucosidase (maltotriose), extracellular | H2O + Maltotriose => D-Glucose + Maltose | extracellular space | 3.2.1.20 | MGAM | -
Maltodextrin glucosidase (maltotriose), lysosome | H2O + Maltotriose => D-Glucose + Maltose | lysosome | 3.2.1.20 | GAA | -
alpha-glucosidase, lysosomal | H2O + Maltose => 2 D-Glucose | lysosome | 3.2.1.20 | GAA | -
alpha,alpha-trehalase | H2O + Trehalose => 2 D-Glucose | cytosol | 3.2.1.28 | PGGHG | -
alpha,alpha-trehalase | H2O + Trehalose => 2 D-Glucose | extracellular space | 3.2.1.28 | TREH | -
UDPglucose 6-dehydrogenase | H2O + 2 NAD+ + UDPglucose => 3 H+ + 2 NADH + UDP-D-glucuronate | cytosol | 1.1.1.22 | UGDH | -
UDPglucose pyrophosphohydrolase | H2O + UDPglucose => D-Glucose 1-phosphate + 2 H+ + UMP | cytosol | 3.6.1.45, 3.6.1.8, 3.6.1.9 | ENPP1 or ENPP2 or ENPP3 | -
glycogenin self-glucosylation | Tyr-194 of apo-glycogenin protein (primer for glycogen synthesis) + 8 UDPglucose => primed glycogenin (glycogenin-8[1,4-Glc]) + 8 H+ + 8 UDP | cytosol | - | (GYG1 and GYS2) or (GYG2 and GYS1) or (GYG1 and GYS1) or (GYG2 and GYS2) | -
glycogen synthase (ggn -> glygn1) | primed glycogenin (glycogenin-8[1,4-Glc]) + 3 UDPglucose => glycogen, structure 1 (glycogenin-11[1,4-Glc]) + 3 H+ + 3 UDP | cytosol | - | (GYG1 and GYS2) or (GYG2 and GYS2) or (GYG1 and GYS1) or (GYG2 and GYS1) | -
1,4-alpha-glucan branching enzyme (glygn1 -> glygn2) | glycogen, structure 1 (glycogenin-11[1,4-Glc]) => glycogen, structure 2 (glycogenin-1,6-{7[1,4-Glc], 4[1,4-Glc]}) | cytosol | - | GBE1 | -
glycogen phosphorylase (glygn2 -> dxtrn) | glycogen, structure 2 (glycogenin-1,6-{7[1,4-Glc], 4[1,4-Glc]}) + 3 Phosphate => phosphorylase-limit dextrin (glycogenin-1,6{4[1,4-Glc], 4[1,4-Glc]}) + 3 D-Glucose 1-phosphate | cytosol | - | PYGB or PYGL or PYGM | -
glycogen debranching enzyme | phosphorylase-limit dextrin (glycogenin-1,6{4[1,4-Glc], 4[1,4-Glc]}) + H2O => D-Glucose + glycogen, structure 3 (glycogenin-7[1,4-Glc]) | cytosol | - | AGL or AGL or AGL or AGL or AGL or AGL | -
glycogen phosphorylase (amyls -> glc-D) | glycogen, structure 3 (glycogenin-7[1,4-Glc]) + 7 H2O => Tyr-194 of apo-glycogenin protein (primer for glycogen synthesis) + 7 D-Glucose | cytosol | - | PYGL or PYGB or PYGM | -